Path2Models BMID000000142496: Alanine, aspartate and glutamate metabolism
Organism: Tistrella mobilis (strain KA081020-065)
31 reactions and 38 genes.
The model assigns no subsystems; reactions are grouped by the KEGG pathway of their KEGG reaction, so a group may be only a fragment of its pathway. Arrows are two-way because the pipeline did not curate directions.

- H2O + L-glutamine zwitterion + 5-phosphoribosyl diphosphate ⇌ diphosphate(3-) + 5-phosphonato-D-ribosylaminium(1-) + L-glutamate in the intracellular. 5-phosphoribosylamine:diphosphate phospho-alpha-D-ribosyltransferase (glutamate-amidating) (EC 2.4.2.14), encoded by TMO_1879.
- H2O + 2 ATP + L-glutamine zwitterion + bicarbonate ⇌ 2 H(+) + carbamoyl phosphate(2-) + 2 ADP + L-glutamate + phosphate in the intracellular. hydrogen-carbonate:L-glutamine amido-ligase (ADP-forming, carbamate-phosphorylating) (EC 6.3.5.5), encoded by TMO_c0109 or TMO_c0110.
- H(+) + N-carbamoyl-L-aspartate(2-) + phosphate ⇌ carbamoyl phosphate(2-) + L-aspartate(1-) in the intracellular. carbamoyl-phosphate:L-aspartate carbamoyltransferase (EC 2.1.3.2), encoded by TMO_2546.
- H(+) + IMP(2-) + L-aspartate(1-) + GTP ⇌ 2 H(+) + GDP(2-) + N(6)-(1,2-dicarboxylatoethyl)-AMP(4-) + phosphate in the intracellular. IMP:L-aspartate ligase (GDP-forming) (EC 6.3.4.4), encoded by TMO_0921.
- AMP + fumarate(2-) ⇌ N(6)-(1,2-dicarboxylatoethyl)-AMP(4-) in the intracellular. N6-(1,2-dicarboxyethyl)AMP AMP-lyase (fumarate-forming) (EC 4.3.2.2), encoded by TMO_2252.
- H2O + ATP + L-glutamine zwitterion + L-aspartate(1-) ⇌ H(+) + diphosphate(3-) + AMP + L-asparagine zwitterion + L-glutamate in the intracellular. L-aspartate:L-glutamine amido-ligase (AMP-forming) (EC 6.3.5.4), encoded by TMO_0996 or TMO_2418 or TMO_2500 or TMO_3389 or TMO_a0047 or TMO_b0137 or TMO_c0187 or TMO_c0775 or TMO_c0861 or TMO_0889 or TMO_0184 or TMO_0185 or TMO_c0378.
- NH4(+) + L-aspartate(1-) ⇌ L-asparagine zwitterion + H2O in the intracellular. L-Asparagine amidohydrolase (EC 3.5.1.1, 3.5.1.38, 3.5.5.4), encoded by TMO_0889 or TMO_0996 or TMO_2418 or TMO_2500 or TMO_3389 or TMO_a0047 or TMO_b0137 or TMO_c0187 or TMO_c0775 or TMO_c0861.
- H(+) + diphosphate(3-) + AMP + L-asparagine zwitterion ⇌ NH4(+) + ATP + L-aspartate(1-) in the intracellular. L-aspartate:ammonia ligase (AMP-forming) (EC 6.3.1.1, 6.3.5.4), encoded by TMO_0889 or TMO_0996 or TMO_2418 or TMO_2500 or TMO_3389 or TMO_a0047 or TMO_b0137 or TMO_c0187 or TMO_c0775 or TMO_c0861.
- D-aspartate(1-) ⇌ L-aspartate(1-) in the intracellular. aspartate racemase (EC 5.1.1.13), encoded by TMO_0890 or TMO_b0255.
- H2O + dioxygen + L-aspartate(1-) ⇌ NH4(+) + hydrogen peroxide + oxaloacetate in the intracellular. L-Aspartic acid:oxygen oxidoreductase (deaminating) (EC 1.4.3.15, 1.4.3.16, 1.4.3.2), encoded by TMO_1902.
- NH4(+) + fumarate(2-) ⇌ L-aspartate(1-) in the intracellular. L-Aspartate ammonia-lyase (EC 3.5.1.38, 4.3.1.1), encoded by TMO_0888.
- oxaloacetate + L-glutamate ⇌ 2-oxoglutarate + L-aspartate(1-) in the intracellular. L-Aspartate:2-oxoglutarate aminotransferase (EC 2.6.1.1), encoded by TMO_b0349 or TMO_c0124.
- H(+) + 2-oxoglutarate + L-glutamine zwitterion + NADPH ⇌ NADP(+) + 2 L-glutamate in the intracellular. L-Glutamate:NADP+ oxidoreductase (transaminating) (EC 1.4.1.13), encoded by TMO_0184 or TMO_0185 or TMO_c0378 or TMO_0186 or TMO_3124 or TMO_b0349 or TMO_c0124 or TMO_0996 or TMO_2418 or TMO_2500 or TMO_3389 or TMO_a0047 or TMO_b0137 or TMO_c0187 or TMO_c0775 or TMO_c0861.
- H(+) + NADH(2-) + 2-oxoglutarate + L-glutamine zwitterion ⇌ NAD(+) + 2 L-glutamate in the intracellular. L-glutamate:NAD+ oxidoreductase (transaminating) (EC 1.4.1.14), encoded by TMO_0184 or TMO_0185 or TMO_c0378 or TMO_0186 or TMO_3124 or TMO_b0349 or TMO_c0124 or TMO_0996 or TMO_2418 or TMO_2500 or TMO_3389 or TMO_a0047 or TMO_b0137 or TMO_c0187 or TMO_c0775 or TMO_c0861.
- H2O + NAD(+) + L-glutamate ⇌ H(+) + NADH(2-) + NH4(+) + 2-oxoglutarate in the intracellular. L-glutamate:NAD+ oxidoreductase (deaminating) (EC 1.4.1.2, 1.4.1.3, 1.4.1.4), encoded by TMO_3124 or TMO_0186 or TMO_0184 or TMO_0185 or TMO_b0349 or TMO_c0124 or TMO_c0378.
- H2O + NADP(+) + L-glutamate ⇌ H(+) + NH4(+) + 2-oxoglutarate + NADPH in the intracellular. L-Glutamate:NADP+ oxidoreductase (deaminating) (EC 1.4.1.13, 1.4.1.2, 1.4.1.3, 1.4.1.4), encoded by TMO_0186 or TMO_0184 or TMO_0185 or TMO_3124 or TMO_b0349 or TMO_c0124 or TMO_c0378.
- 4-oxobutanoate + L-glutamate ⇌ 4-aminobutanoate + 2-oxoglutarate in the intracellular. 4-aminobutanoate:2-oxoglutarate aminotransferase (EC 2.6.1.19), encoded by TMO_0276.
- 4-oxobutanoate + L-alanine zwitterion ⇌ 4-aminobutanoate + pyruvate in the intracellular. 4-aminobutyrate transaminase (pyruvate dependent) (EC 2.6.1.-, 2.6.1.96), encoded by TMO_0276.
- H2O + L-alanine zwitterion + NAD(+) ⇌ H(+) + NADH(2-) + NH4(+) + pyruvate in the intracellular. L-Alanine:NAD+ oxidoreductase (deaminating) (EC 1.4.1.1), encoded by TMO_0946.
- 2 H(+) + NADH(2-) + succinate(2-) ⇌ 4-oxobutanoate + H2O + NAD(+) in the intracellular. Succinate-semialdehyde:NAD+ oxidoreductase (EC 1.2.1.16, 1.2.1.24), encoded by TMO_b0421.
- 2 H2O + (S)-1-pyrroline-5-carboxylate + NAD(+) ⇌ H(+) + NADH(2-) + L-glutamate in the intracellular. (S)-1-pyrroline-5-carboxylate:NAD+ oxidoreductase (EC 1.5.1.-, 1.5.1.12), encoded by TMO_0608 or TMO_1578.
- H(+) + L-glutamine zwitterion + ADP + phosphate ⇌ NH4(+) + ATP + L-glutamate in the intracellular. L-Glutamate:ammonia ligase (ADP-forming) (EC 6.3.1.2), encoded by TMO_0291 or TMO_1993.
- 2 H2O + (S)-1-pyrroline-5-carboxylate + NADP(+) ⇌ H(+) + NADPH + L-glutamate in the intracellular. (S)-1-pyrroline-5-carboxylate:NADP+ oxidoreductase (EC 1.5.1.12), encoded by TMO_0608 or TMO_1578.
- L-glutamine zwitterion + beta-D-fructofuranose 6-phosphate(2-) ⇌ 2-ammonio-2-deoxy-D-glucopyranose 6-phosphate(1-) + L-glutamate in the intracellular. L-glutamine:D-fructose-6-phosphate isomerase (deaminating) (EC 2.6.1.16), encoded by TMO_2313 or TMO_c0842.
- H2O + L-glutamine zwitterion ⇌ NH4(+) + L-glutamate in the intracellular. L-Glutamine amidohydrolase (EC 1.4.1.13, 1.4.7.1, 3.5.1.2, 3.5.1.38, 4.3.3.6, 6.3.5.4, 6.3.5.5), encoded by TMO_0291 or TMO_1993.
- pyruvate + L-glutamate ⇌ 2-oxoglutarate + L-alanine zwitterion in the intracellular. L-Alanine:2-oxoglutarate aminotransferase (EC 2.6.1.2), encoded by TMO_0946 or TMO_b0349 or TMO_c0124.
- pyruvate + glycine ⇌ L-alanine zwitterion + glyoxylate in the intracellular. L-Alanine:glyoxylate aminotransferase (EC 2.6.1.44), encoded by TMO_0946.
- pyruvate + L-aspartate(1-) ⇌ L-alanine zwitterion + oxaloacetate in the intracellular. L-alanine:oxaloacetate aminotransferase (EC 2.6.1.12), encoded by TMO_0946.
- 2 H(+) + succinate(2-) + NADPH ⇌ 4-oxobutanoate + H2O + NADP(+) in the intracellular. Succinate-semialdehyde:NADP+ oxidoreductase (EC 1.2.1.16, 1.2.1.79), encoded by TMO_b0421.
- H(+) + diphosphate(3-) + AMP + (N(omega)-L-arginino)succinate(1-) ⇌ L-citrulline zwitterion + ATP + L-aspartate(1-) in the intracellular. L-Citrulline:L-aspartate ligase (AMP-forming) (EC 6.3.4.5), encoded by TMO_3105.
- L-argininium(1+) + fumarate(2-) ⇌ (N(omega)-L-arginino)succinate(1-) in the intracellular. 2-(Nomega-L-arginino)succinate arginine-lyase (fumarate-forming) (EC 4.3.2.1), encoded by TMO_0127.

Genes: TMO_1879, TMO_2252, TMO_0921, TMO_c0109, TMO_c0110, TMO_2546, TMO_0996, TMO_2418, TMO_2500, TMO_3389, TMO_a0047, TMO_b0137, TMO_c0187, TMO_c0775, TMO_c0861, TMO_0889, TMO_0184, TMO_0185, TMO_c0378, TMO_0890, TMO_b0255, TMO_1902, TMO_b0349, TMO_c0124, TMO_3105, TMO_0888, TMO_0127, TMO_0946, TMO_b0421, TMO_0186, TMO_3124, TMO_0291, TMO_1993, TMO_0608, TMO_1578, TMO_2313, TMO_c0842, TMO_0276